A KEGG organism pathway
Organism: Streptococcus agalactiae A909 (serotype Ia) (Prokaryotes > Bacteria > Bacilli > Streptococcus)
The steps and any description are KEGG's general ones. This genome's genes are matched to them by orthology.

[Reaction sequence 1]
1) UDP => dUDP. dUDP + Thioredoxin disulfide + H2O <=> Thioredoxin + UDP (R02018, EC 1.17.4.1). Catalysed by ribonucleoside-diphosphate reductase alpha chain: SAK_0501, SAK_0943; ribonucleoside-diphosphate reductase beta chain: nrdF (SAK_0499), nrdF (SAK_0942).
2) dUDP <=> dUTP. ATP + dUDP <=> ADP + dUTP (R02331, EC 2.7.4.6). Catalysed by nucleoside-diphosphate kinase: ndk (SAK_1021).
3) dUTP => dUMP. dUTP + H2O <=> dUMP + Diphosphate (R02100, EC 3.6.1.23). Catalysed by dUTP diphosphatase: dut (SAK_0160).
4) dUMP => dTMP. dUMP + 5,10-Methylenetetrahydrofolate <=> Dihydrofolate + dTMP (R02101, EC 2.1.1.45). Catalysed by thymidylate synthase: thyA (SAK_1346).
5) dTMP => dTDP. ATP + dTMP <=> ADP + dTDP (R02094, EC 2.7.4.9). Catalysed by dTMP kinase: tmk (SAK_1591).
6) dTDP <=> dTTP. ATP + dTDP <=> ADP + dTTP (R02093, EC 2.7.4.6). Catalysed by nucleoside-diphosphate kinase: ndk.

[Reaction sequence 2]
1) UMP <=> UDP. ATP + UMP <=> ADP + UDP (R00158, EC 2.7.4.22). Catalysed by uridylate kinase: pyrH (SAK_1537).
2) UDP <=> UTP. ATP + UDP <=> ADP + UTP (R00156, EC 2.7.4.6). Catalysed by nucleoside-diphosphate kinase: ndk.
3) UTP => CTP. ATP + UTP + Ammonia <=> ADP + Orthophosphate + CTP (R00571, EC 6.3.4.2). Catalysed by CTP synthase: pyrG (SAK_0157). Alternatively: ATP + UTP + L-Glutamine + H2O <=> ADP + Orthophosphate + CTP + L-Glutamate (R00573, EC 6.3.4.2). Catalysed by CTP synthase: pyrG.
4) CTP <=> CDP. ATP + CDP <=> ADP + CTP (R00570, EC 2.7.4.6). Catalysed by nucleoside-diphosphate kinase: ndk.

[Reaction sequence 3]
1) ADP => dADP. dADP + Thioredoxin disulfide + H2O <=> Thioredoxin + ADP (R02017, EC 1.17.4.1). Catalysed by ribonucleoside-diphosphate reductase alpha chain: SAK_0501, SAK_0943; ribonucleoside-diphosphate reductase beta chain: nrdF.
2) dADP => dATP. ATP + dADP <=> ADP + dATP (R01137, EC 2.7.4.6). Catalysed by nucleoside-diphosphate kinase: ndk.
3) New starting compound: GDP => dGDP. dGDP + Thioredoxin disulfide + H2O <=> GDP + Thioredoxin (R02019, EC 1.17.4.1). Catalysed by ribonucleoside-diphosphate reductase alpha chain: SAK_0501, SAK_0943; ribonucleoside-diphosphate reductase beta chain: nrdF.
4) dGDP => dGTP. ATP + dGDP <=> ADP + dGTP (R01857, EC 2.7.4.6). Catalysed by nucleoside-diphosphate kinase: ndk.
5) New starting compound: CDP => dCDP. dCDP + Thioredoxin disulfide + H2O <=> Thioredoxin + CDP (R02024, EC 1.17.4.1). Catalysed by ribonucleoside-diphosphate reductase alpha chain: SAK_0501, SAK_0943; ribonucleoside-diphosphate reductase beta chain: nrdF.
6) dCDP <=> dCTP. ATP + dCDP <=> ADP + dCTP (R02326, EC 2.7.4.6). Catalysed by nucleoside-diphosphate kinase: ndk.
7) New starting compound: UDP => dUDP. Reaction R02018 (SAK_0501, SAK_0943, nrdF), as in step 1 of reaction sequence 1.
8) dUDP <=> dUTP. Reaction R02331 (ndk), as in step 2 of reaction sequence 1.

[Reaction sequence 4]
1) L-Glutamine => Carbamoyl phosphate. 2 ATP + L-Glutamine + HCO3- + H2O <=> 2 ADP + Orthophosphate + L-Glutamate + Carbamoyl phosphate (R00575, EC 6.3.5.5). Catalysed by carbamoyl-phosphate synthase large subunit: carB (SAK_1132), SAK_1395; carbamoyl-phosphate synthase small subunit: carA (SAK_1133), carA (SAK_1396).
2) Carbamoyl phosphate => N-Carbamoyl-L-aspartate. Carbamoyl phosphate + L-Aspartate <=> Orthophosphate + N-Carbamoyl-L-aspartate (R01397, EC 2.1.3.2). Catalysed by aspartate carbamoyltransferase catalytic subunit: pyrB (SAK_1134).
3) N-Carbamoyl-L-aspartate <=> (S)-Dihydroorotate. (S)-Dihydroorotate + H2O <=> N-Carbamoyl-L-aspartate (R01993, EC 3.5.2.3). Catalysed by dihydroorotase: pyrC (SAK_1135).
4) (S)-Dihydroorotate <=> Orotate. (S)-Dihydroorotate + Fumarate <=> Orotate + Succinate (R01867, EC 1.3.98.1). Catalysed by dihydroorotate dehydrogenase (fumarate): pyrD (SAK_0657).
5) Orotate + 5-Phospho-alpha-D-ribose 1-diphosphate <=> Orotidine 5'-phosphate. Orotidine 5'-phosphate + Diphosphate <=> Orotate + 5-Phospho-alpha-D-ribose 1-diphosphate (R01870, EC 2.4.2.10). Catalysed by orotate phosphoribosyltransferase: pyrE (SAK_1136).
6) Orotidine 5'-phosphate => UMP. Orotidine 5'-phosphate <=> UMP + CO2 (R00965, EC 4.1.1.23). Catalysed by orotidine-5'-phosphate decarboxylase: pyrF (SAK_1137).

[Further reactions]
3-Oxopropanoate => 3-Hydroxypropanoate. 3-Hydroxypropanoate + NADP+ <=> 3-Oxopropanoate + NADPH + H+ (R09289, EC 1.1.1.-). Catalysed by 3-hydroxy acid dehydrogenase / malonic semialdehyde reductase: SAK_1176.
Uracil => UMP. UMP + Diphosphate <=> Uracil + 5-Phospho-alpha-D-ribose 1-diphosphate (R00966, EC 2.4.2.9). Catalysed by uracil phosphoribosyltransferase: upp (SAK_1601); pyrimidine operon attenuation protein / uracil phosphoribosyltransferase: pyrR (SAK_1397).
Uridine => UMP. ATP + Uridine <=> ADP + UMP (R00964, EC 2.7.1.48). Catalysed by uridine kinase: udk (SAK_0950).
Uridine => UMP. UTP + Uridine <=> UDP + UMP (R00967). Catalysed by uridine kinase: udk.
Uridine => UMP. GTP + Uridine <=> GDP + UMP (R00968, EC 2.7.1.48). Catalysed by uridine kinase: udk.
Uridine => UMP. ITP + Uridine <=> IDP + UMP (R00970). Catalysed by uridine kinase: udk.
Uridine <=> Uracil. Uridine + Orthophosphate <=> Uracil + alpha-D-Ribose 1-phosphate (R01876, EC 2.4.2.3). Catalysed by uridine phosphorylase: udp (SAK_2011).
Uridine => UMP. dGTP + Uridine <=> dGDP + UMP (R01880). Catalysed by uridine kinase: udk.
Uridine => UMP. dTTP + Uridine <=> dTDP + UMP (R02097). Catalysed by uridine kinase: udk.
Uridine => UMP. dCTP + Uridine <=> dCDP + UMP (R02327). Catalysed by uridine kinase: udk.
Uridine => UMP. dUTP + Uridine <=> dUDP + UMP (R02332). Catalysed by uridine kinase: udk.
dUMP => dUDP. ATP + dUMP <=> ADP + dUDP (R02098, EC 2.7.4.9). Catalysed by dTMP kinase: tmk.
Deoxyuridine => dUMP. ATP + Deoxyuridine <=> ADP + dUMP (R02099, EC 2.7.1.21). Catalysed by thymidine kinase: tdk (SAK_1164).
Deoxyuridine <=> Uracil. Deoxyuridine + Orthophosphate <=> Uracil + 2-Deoxy-D-ribose 1-phosphate (R02484, EC 2.4.2.3). Catalysed by uridine phosphorylase: udp.
Thymidine => dTMP. ATP + Thymidine <=> ADP + dTMP (R01567, EC 2.7.1.21). Catalysed by thymidine kinase: tdk.
UTP => dUTP. UTP + Formate <=> dUTP + CO2 + H2O (R11635, EC 1.1.98.6). Catalysed by ribonucleoside-triphosphate reductase (formate): nrdD (SAK_2025).
Cytidine => CMP. ATP + Cytidine <=> ADP + CMP (R00513, EC 2.7.1.48). Catalysed by uridine kinase: udk.
Cytidine => CMP. UTP + Cytidine <=> UDP + CMP (R00516). Catalysed by uridine kinase: udk.
CMP <=> CDP. ATP + CMP <=> ADP + CDP (R00512, EC 2.7.4.25). Catalysed by CMP/dCMP kinase: cmk (SAK_1418).
dCMP => dUMP. dCMP + H2O <=> dUMP + Ammonia (R01663, EC 3.5.4.12). Catalysed by dCMP deaminase: SAK_1713.
dCMP <=> dCDP. ATP + dCMP <=> ADP + dCDP (R01665, EC 2.7.4.25). Catalysed by CMP/dCMP kinase: cmk.
2'-Deoxy-5-hydroxymethylcytidine-5'-diphosphate => 2'-Deoxy-5-hydroxymethylcytidine-5'-triphosphate. 2'-Deoxy-5-hydroxymethylcytidine-5'-diphosphate + ATP <=> 2'-Deoxy-5-hydroxymethylcytidine-5'-triphosphate + ADP (R00139, EC 2.7.4.6). Catalysed by nucleoside-diphosphate kinase: ndk.
Deoxycytidine => Deoxyuridine. Deoxycytidine + H2O <=> Deoxyuridine + Ammonia (R02485, EC 3.5.4.5). Catalysed by cytidine deaminase: cdd (SAK_1048).
Cytidine => CMP. GTP + Cytidine <=> GDP + CMP (R00517, EC 2.7.1.48). Catalysed by uridine kinase: udk.
Cytidine => CMP. dATP + Cytidine <=> dADP + CMP (R01548). Catalysed by uridine kinase: udk.
Cytidine => Uridine. Cytidine + H2O <=> Uridine + Ammonia (R01878, EC 3.5.4.5). Catalysed by cytidine deaminase: cdd.
Cytidine => CMP. dGTP + Cytidine <=> dGDP + CMP (R02091). Catalysed by uridine kinase: udk.
Cytidine => CMP. dCTP + Cytidine <=> dCDP + CMP (R02371). Catalysed by uridine kinase: udk.
Cytidine => CMP. dUTP + Cytidine <=> dUDP + CMP (R02372). Catalysed by uridine kinase: udk.
CTP => dCTP. CTP + Formate <=> dCTP + CO2 + H2O (R11636, EC 1.1.98.6). Catalysed by ribonucleoside-triphosphate reductase (formate): nrdD.
2',3'-Cyclic UMP => 3'-UMP. 2',3'-Cyclic UMP + H2O <=> 3'-UMP (R03538, EC 3.1.4.16). Catalysed by 2',3'-cyclic-nucleotide 2'-phosphodiesterase / 3'-nucleotidase: cpdB (SAK_1901).
3'-UMP => Uridine. 3'-UMP + H2O <=> Uridine + Orthophosphate (R01877, EC 3.1.3.6). Catalysed by 2',3'-cyclic-nucleotide 2'-phosphodiesterase / 3'-nucleotidase: cpdB.
2',3'-Cyclic CMP => 3'-CMP. 2',3'-Cyclic CMP + H2O <=> 3'-CMP (R03929, EC 3.1.4.16). Catalysed by 2',3'-cyclic-nucleotide 2'-phosphodiesterase / 3'-nucleotidase: cpdB.
3'-CMP => Cytidine. 3'-CMP + H2O <=> Cytidine + Orthophosphate (R02370, EC 3.1.3.6). Catalysed by 2',3'-cyclic-nucleotide 2'-phosphodiesterase / 3'-nucleotidase: cpdB.

[Compounds on the reference map, across all species]
UDP; DNA; RNA; CMP; CTP; L-Glutamine; UTP; Urea; beta-Alanine; UMP; Uracil; CDP; 5-Phospho-alpha-D-ribose 1-diphosphate; Carbamoyl phosphate; Thymine; Thymidine; 3-Oxopropanoate; dCMP; Orotate; Uridine; (S)-Dihydroorotate; dTDP; dTMP; dUMP; Cytosine; Malonate; 5,6-Dihydrouracil; N-Carbamoyl-L-aspartate; dCTP; dTTP; dUTP; Cytidine; Deoxyuridine; 2-Deoxy-D-ribose 1-phosphate; dCDP; Barbiturate; Deoxycytidine; 3',5'-Cyclic CMP; 3-Hydroxypropanoate; Orotidine 5'-phosphate; Pseudouridine 5'-phosphate; (R)-3-Amino-2-methylpropanoate; dUDP; 3'-UMP; Carbamate; Pseudouridine; Methylmalonate; 2',3'-Cyclic CMP; 2',3'-Cyclic UMP; 5-Methylcytosine; 3-Ureidopropionate; 5-Hydroxymethyldeoxycytidylate; 5-Methylbarbiturate; 3'-CMP; P1,P4-Bis(5'-uridyl) tetraphosphate; 2'-Deoxy-5-hydroxymethylcytidine-5'-diphosphate; 2'-Deoxy-5-hydroxymethylcytidine-5'-triphosphate; 3-Oxo-3-ureidopropanoate; (Z)-3-Ureidoacrylate peracid; (Z)-3-Peroxyaminoacrylate; Aminoacrylate; Ureidoacrylate; 3-Oxo-3-ureidoisobutyrate; (R)-5,6-Dihydrothymine; (R)-3-Ureidoisobutyrate; 3',5'-Cyclic UMP

The pathway described above: Pyrimidine metabolism - Streptococcus agalactiae A909 (serotype Ia)
KEGG pathway sak00240
Class: Metabolism > Nucleotide metabolism

[Modules complete in this genome]
Pyrimidine ribonucleotide biosynthesis, UMP => UDP/UTP,CDP/CTP (M00052)
Deoxyribonucleotide biosynthesis, ADP/GDP/CDP/UDP => dATP/dGTP/dCTP/dUTP (M00053)
Pyrimidine deoxyribonucleotide biosynthesis, UDP => dTTP (M00938)

[Related pathways]
Pentose phosphate pathway; Arginine biosynthesis; Alanine, aspartate and glutamate metabolism; Valine, leucine and isoleucine degradation
